One subsystem of Lactobacillus acidipiscis DSM 15836 (Tjmoutinho/Lactobacillus), a genome-scale metabolic model of Ligilactobacillus acidipiscis DSM 15836: 3 reactions and 2 genes.
The model file names no subsystems; reactions are grouped by the subsystem or pathway that their identifiers have in BiGG, VMH, KEGG or MetaCyc, so a group may be only a fragment of its pathway.

1. beta-D-Galactosyl-1,4-beta-D-glucosylceramide galactohydrolase, EC 3.2.1.23
   H2O + LacCer ⇌ Galactose + Glucocerebroside  (cytosol)
   Genes: 1423716_._3_._peg_._1704

2. beta-D-Galactosyl-1,4-beta-D-glucosylceramide galactohydrolase, EC 3.2.1.23
   H2O + LacCer ⇌ beta D-Galactose + Glucocerebroside  (cytosol)
   Genes: 1423716_._3_._peg_._1704

3. Sphingomyelin cholinephosphohydrolase, EC 3.1.4.12
   H2O + Sphingomyelin ⇌ H+ + Ceramide + Phosphocholine  (cytosol)
   Genes: 1423716_._3_._peg_._1685

Genes: 1423716_._3_._peg_._1704, 1423716_._3_._peg_._1685

Subsystem: Sphingolipid metabolism